One subsystem of Lactobacillus zymae DSM 19395 (Tjmoutinho/Lactobacillus), a genome-scale metabolic model of Levilactobacillus zymae DSM 19395: 15 reactions and 24 genes.
The model file names no subsystems; reactions are grouped by the subsystem or pathway that their identifiers have in BiGG, VMH, KEGG or MetaCyc, so a group may be only a fragment of its pathway.

1. ATP:D-ribulose 5-phosphotransferase, EC 2.7.1.16, 2.7.1.47
   ATP + D-Ribulose <=> ADP + H+ + D-Ribulose5-phosphate  (cytosol)
   Genes: 1423817_._3_._peg_._1920 or 1423817_._3_._peg_._2185

2. D-xylose aldose-ketose-isomerase, EC 5.3.1.5
   Xylose <=> D-Lyxulose  (cytosol)
   Genes: 1423817_._3_._peg_._1599 or 1423817_._3_._peg_._1310

3. ATP:D-xylulose 5-phosphotransferase, EC 2.7.1.17
   ATP + D-Lyxulose <=> ADP + H+ + D-Xylulose5-phosphate  (cytosol)
   Genes: 1423817_._3_._peg_._1600 or 1423817_._3_._peg_._898

4. L-ribulose-5-phosphate 4-epimerase, EC 5.1.3.4
   L-ribulose-5-phosphate <=> D-Xylulose5-phosphate  (cytosol)
   Genes: 1423817_._3_._peg_._1921

5. UTP:alpha-D-glucose-1-phosphate uridylyltransferase, EC 2.7.7.9
   UTP + Glucose-1-phosphate <=> PPi + UDP-glucose  (cytosol)
   Genes: 1423817_._3_._peg_._853

6. D-Galacturonate aldose-ketose-isomerase, EC 5.3.1.12
   D-Galacturonate <=> D-Tagaturonate  (cytosol)
   Genes: 1423817_._3_._peg_._137 or 1423817_._3_._peg_._152

7. D-Mannonate:NAD+ 5-oxidoreductase, EC 1.1.1.57
   NAD + D-Mannonate <=> NADH + H+ + D-Fructuronate  (cytosol)
   Genes: 1423817_._3_._peg_._141

8. D-glucuronate aldose-ketose-isomerase, EC 5.3.1.12
   Glucuronate <=> D-Fructuronate  (cytosol)
   Genes: 1423817_._3_._peg_._137 or 1423817_._3_._peg_._152

9. L-Arabitol:NADP+ 1-oxidoreductase, EC 1.1.1.21
   NADP + L-Lyxitol <=> NADPH + H+ + L-Arabinose  (cytosol)
   Genes: 1423817_._3_._peg_._1017 or 1423817_._3_._peg_._107 or 1423817_._3_._peg_._1502 or 1423817_._3_._peg_._1615 or 1423817_._3_._peg_._1997 or 1423817_._3_._peg_._701

10. L-Arabinose aldose-ketose-isomerase, EC 5.3.1.4
   L-Arabinose <=> L-Ribulose  (cytosol)
   Genes: 1423817_._3_._peg_._1922

11. ATP:L-ribulose 5-phosphotransferase, EC 2.7.1.16
   ATP + L-Ribulose <=> ADP + H+ + L-ribulose-5-phosphate  (cytosol)
   Genes: 1423817_._3_._peg_._1920

12. L-ribulose-5-phosphate 3-epimerase, EC 5.-.-.-, 5.1.3.1, 5.1.3.22
   L-ribulose-5-phosphate <=> L-Xylulose 5-phosphate  (cytosol)
   Genes: 1423817_._3_._peg_._1704

13. D-mannonate hydro-lyase, EC 4.2.1.8
   D-Mannonate => H2O + 2-keto-3-deoxygluconate  (cytosol)
   Genes: 1423817_._3_._peg_._147

14. 2-Dehydro-3-deoxy-D-gluconate:NAD+ 5-oxidoreductase, EC 1.1.1.125, 1.1.1.127
   NAD + 2-keto-3-deoxygluconate <=> NADH + H+ + 2,5-Diketo-3-deoxy-D-gluconate  (cytosol)
   Genes: 1423817_._3_._peg_._65 or 1423817_._3_._peg_._65

15. L-xylulose 1-phosphate glycolaldehyde-lyase (glycerone-phosphate-forming), EC 4.1.2.19
   L-Xylulose 1-phosphate <=> Glycerone-phosphate + Glycolaldehyde  (cytosol)
   Genes: 1423817_._3_._peg_._1170 or 1423817_._3_._peg_._2306 or 1423817_._3_._peg_._974

Subsystem: Pentose and glucuronate interconversions